Published model iMM904: Folate Metabolism
Organism: Saccharomyces cerevisiae S288C
20 reactions and 17 genes.
The model file names no subsystems; reactions are grouped by the subsystem or pathway that their identifiers have in BiGG, VMH, KEGG or MetaCyc, so a group may be only a fragment of its pathway.

reaction | equation | compartment | EC | gene rule | PMID
AKP1: alkaline phosphatase Dihydroneopterin | 2 Amino 4 hydroxy 6 erythro 1 2 3 trihydroxypropyl dihydropteridine triphosphate + 3 H2O => Dihydroneopterin + 2 H + 3 Phosphate | cytosol | 3.1.3.1 | PHO8 [YDR481C] | -
ASPOcm: aspartate oxidase | L Aspartate [cytosol] + FAD [mitochondria] => FADH2 [mitochondria] + H [cytosol] + Iminoaspartate [cytosol] | several | 1.4.3.16 | - | -
DHFRim: dihydrofolate reductase mitochondrial | 7 8 Dihydrofolate + H + Nicotinamide adenine dinucleotide phosphate reduced => NADP+ + 5 6 7 8 Tetrahydrofolate | mitochondria | 1.5.1.3 | DFR1 [YOR236W] | -
FTHFLmi: formate tetrahydrofolate ligase mitochondrial irreversible | ATP + Formate + 5 6 7 8 Tetrahydrofolate => 10 Formyltetrahydrofolate + ADP + Phosphate | mitochondria | 6.3.4.3 | MIS1 [YBR084W] | -
MTHFCm: methenyltetrahydrifikate cyclohydrolase mitochondrial | H2O + 5 10 Methenyltetrahydrofolate <=> 10 Formyltetrahydrofolate + H | mitochondria | 1.5.1.15, 3.5.4.9 | MIS1 [YBR084W] | -
DHNPAm: dihydroneopterin aldolase | Dihydroneopterin => 2 Amino 4 hydroxy 6 hydroxymethyl 7 8 dihydropteridine + Glycolaldehyde + H | mitochondria | - | FOL1 [YNL256W] | -
DHPSm: dihydropteroate synthase mitochondrial | 2 Amino 4 hydroxy 6 hydroxymethyl 7 8 dihydropteridine + 4 Aminobenzoate => Dihydropteroate + H2O | mitochondria | - | FOL1 [YNL256W] | -
HPPKm: 2 amino 4 hydroxy 6 hydroxymethyldihydropteridine diphosphokinase mitochondrial | 2 Amino 4 hydroxy 6 hydroxymethyl 7 8 dihydropteridine + ATP => 2 Amino 4 hydroxy 6 hydroxymethyl 7 8 dihydropteridine diphosphate + AMP + H | mitochondria | - | FOL1 [YNL256W] | -
FOLD3m: dihydropteroate synthase mitochondrial | 2 Amino 4 hydroxy 6 hydroxymethyl 7 8 dihydropteridine diphosphate + 4 Aminobenzoate => Dihydropteroate + Diphosphate | mitochondria | 2.5.1.15 | FOL1 [YNL256W] | -
FTHFCL: 5 formethyltetrahydrofolate cyclo ligase | 5 Formyltetrahydrofolate + ATP => ADP + 5 10 Methenyltetrahydrofolate + Phosphate | cytosol | 6.3.3.2 | FAU1 [YER183C] | -
MTHFC: methenyltetrahydrofolate cyclohydrolase | H2O + 5 10 Methenyltetrahydrofolate <=> 10 Formyltetrahydrofolate + H | cytosol | 1.5.1.15, 3.5.4.9 | ADE3 [YGR204W] | -
MTHFD: methylenetetrahydrofolate dehydrogenase NADP | 5 10 Methylenetetrahydrofolate + NADP+ <=> 5 10 Methenyltetrahydrofolate + Nicotinamide adenine dinucleotide phosphate reduced | cytosol | 1.5.1.5 | ADE3 [YGR204W] | -
FTHFI: 5 Formyltetrahydrofolate10 Formyltetrahydrofolate isomerase | 5 Formyltetrahydrofolate + ATP + H2O => 10 Formyltetrahydrofolate + ADP + H + Phosphate | cytosol | - | - | -
FTHFLi: formate tetrahydrofolate ligase | ATP + Formate + 5 6 7 8 Tetrahydrofolate => 10 Formyltetrahydrofolate + ADP + Phosphate | cytosol | 6.3.4.3 | ADE3 [YGR204W] | -
MTHFD2i: methylenetetrahydrofolate dehydrogenase NAD | 5 10 Methylenetetrahydrofolate + NAD+ => 5 10 Methenyltetrahydrofolate + Nicotinamide adenine dinucleotide reduced | cytosol | 1.5.1.15 | MTD1 [YKR080W] | -
MTHFDm: methylenetetrahydrofolate dehydrogenase NADP mitochondrial | 5 10 Methylenetetrahydrofolate + NADP+ <=> 5 10 Methenyltetrahydrofolate + Nicotinamide adenine dinucleotide phosphate reduced | mitochondria | 1.5.1.5 | MIS1 [YBR084W] | -
THFATm: tetrahydrofolate aminomethyltransferase mitochondrial | H2O + 5 10 Methenyltetrahydrofolate => 5 Formyltetrahydrofolate + H | mitochondria | 2.1.2.10 | GCV1 [YDR019C] and GCV2 [YMR189W] and GCV3 [YAL044C] and (PDB1 [YBR221C] and PDA1 [YER178W]) | -
FTHFCLm: 5 formethyltetrahydrofolate cyclo ligase mitochondrial | 5 Formyltetrahydrofolate + ATP => ADP + 5 10 Methenyltetrahydrofolate + Phosphate | mitochondria | 6.3.3.2 | - | -
MTHFR3: 5 10 methylenetetrahydrofolatereductase NADPH | 2 H + 5 10 Methylenetetrahydrofolate + Nicotinamide adenine dinucleotide phosphate reduced => 5 Methyltetrahydrofolate + NADP+ | cytosol | 1.5.1.20 | MET12 [YPL023C] or MET13 [YGL125W] | -
THFGLUS: TetrahydrofolateL glutamate gamma ligase ADP forming | ATP + L Glutamate + 5 6 7 8 Tetrahydrofolate <=> ADP + H + Phosphate + Tetrahydrofolyl Glu 2 | cytosol | 6.3.2.17 | RMA1 [YKL132C] or MET7 [YOR241W] or FOL3 [YMR113W] | -